# Cardiolipin Biosynthesis CL(i-12:0/a-15:0/a-25:0/i-22:0) (SMP0049873, PW050781)

Organism: Homo sapiens
Category: Disease

## Description
Cardiolipin (CL) is an important component of the inner mitochondrial membrane where it constitutes about 20% of the total lipid composition. It is essential for the optimal function of numerous enzymes that are involved in mitochondrial energy metabolism. (Wikipedia) Cardiolipin biosynthesis occurs mainly in the mitochondria, but there also exists an alternative synthesis route for CDP-diacylglycerol that takes place in the endoplasmic reticulum. This second route may supplement this pathway. All membrane-localized enzymes are coloured dark green in the image. First, dihydroxyacetone phosphate (or glycerone phosphate) from glycolysis is used by the cytosolic enzyme glycerol-3-phosphate dehydrogenase [NAD(+)] to synthesize sn-glycerol 3-phosphate. Second, the mitochondrial outer membrane enzyme glycerol-3-phosphate acyltransferase esterifies an acyl-group to the sn-1 position of sn-glycerol 3-phosphate to form 1-acyl-sn-glycerol 3-phosphate (lysophosphatidic acid or LPA). Third, the enzyme 1-acyl-sn-glycerol-3-phosphate acyltransferase converts LPA into phosphatidic acid (PA or 1,2-diacyl-sn-glycerol 3-phosphate) by esterifying an acyl-group to the sn-2 position of the glycerol backbone. PA is then transferred to the inner mitochondrial membrane to continue cardiolipin synthesis. Fourth, magnesium-dependent phosphatidate cytidylyltransferase catalyzes the conversion of PA into CDP-diacylglycerol. Fifth, CDP-diacylglycerol--glycerol-3-phosphate 3-phosphatidyltransferase synthesizes phosphatidylglycerophosphate (PGP). Sixth, phosphatidylglycerophosphatase and protein-tyrosine phosphatase dephosphorylates PGP to form phosphatidylglycerol (PG). Last, cardiolipin synthase catalyzes the synthesis of cardiolipin by transferring a phosphatidyl group from a second CDP-diacylglycerol to PG. It requires a divalent metal cation cofactor. Newly synthesized cardiolipins undergo remodeling, a process carried out by the enzyme tafazzin. A mutated tafazzin gene disrupts this post-synthetic remodeling and causes Barth syndrome (BTHS), an X-linked human disease (PMID: 16973164). BTHS patients seem to lack acyl specificity and consequently, many potential cardiolipin species can exist (PMID: 16226238).

## Reactions
1. NADH + Dihydroxyacetone phosphate + Hydrogen Ion => NAD + Glycerol 3-phosphate; catalyst: Glycerol-3-phosphate dehydrogenase [NAD(+)], cytoplasmic (GPD1)
2. Isododecanoyl-CoA + Glycerol 3-phosphate => Coenzyme A + LPA(i-12:0/0:0); catalyst: Glycerol-3-phosphate acyltransferase 1, mitochondrial (GPAM)
3. LPA(i-12:0/0:0) + Anteisopentadecanoyl-CoA => Coenzyme A + PA(i-12:0/a-15:0); catalyst: 1-acyl-sn-glycerol-3-phosphate acyltransferase epsilon (AGPAT5)
4. Cytidine triphosphate + PA(i-12:0/a-15:0) => CDP-DG(i-12:0/a-15:0) + Pyrophosphate; catalyst: Phosphatidate cytidylyltransferase 2 (CDS2); EC 2.7.7.41
5. CDP-DG(i-12:0/a-15:0) + Glycerol 3-phosphate => Cytidine monophosphate + PGP(i-12:0/a-15:0); catalyst: CDP-diacylglycerol--glycerol-3-phosphate 3-phosphatidyltransferase, mitochondrial (PGS1); EC 2.7.8.5
6. Water + PGP(i-12:0/a-15:0) => PG(i-12:0/a-15:0) + Phosphate; catalyst: Phosphatidylglycerophosphatase and protein-tyrosine phosphatase 1 (PTPMT1)
7. PG(i-12:0/a-15:0) + CDP-DG(a-25:0/i-22:0) => Cytidine monophosphate + CL(i-12:0/a-15:0/a-25:0/i-22:0); catalyst: Cardiolipin synthase (CRLS1)

## Linked pathways
Glycolysis via Dihydroxyacetone phosphate

## Proteins
Phosphatidate cytidylyltransferase 2 (CDS2, O95674); Cardiolipin synthase (CRLS1, Q9UJA2); CDP-diacylglycerol--glycerol-3-phosphate 3-phosphatidyltransferase, mitochondrial (PGS1, Q32NB8); Glycerol-3-phosphate acyltransferase 1, mitochondrial (GPAM, Q9HCL2); Glycerol-3-phosphate dehydrogenase [NAD(+)], cytoplasmic (GPD1, P21695); Phosphatidylglycerophosphatase and protein-tyrosine phosphatase 1 (PTPMT1, Q8WUK0); 1-acyl-sn-glycerol-3-phosphate acyltransferase epsilon (AGPAT5, Q9NUQ2)

## Metabolites
Anteisopentadecanoyl-CoA; CDP-DG(a-25:0/i-22:0); CDP-DG(i-12:0/a-15:0); CL(i-12:0/a-15:0/a-25:0/i-22:0); Coenzyme A; Cytidine monophosphate; Cytidine triphosphate; Dihydroxyacetone phosphate; Glycerol 3-phosphate; Hydrogen Ion; Isododecanoyl-CoA; LPA(i-12:0/0:0); NAD; NADH; PA(i-12:0/a-15:0); PG(i-12:0/a-15:0); PGP(i-12:0/a-15:0); Phosphate; Pyrophosphate; Water

## References
PMID 16678169, PMID 21173190, PMID 22409430, PMID 18238778, PMID 16460752, PMID 24549054, PMID 7772607, PMID 14702039, PMID 17974005